Alternate Carbon and Nitrogen source, Nucleotide Metabolism in an organism or community that the file does not name
Subsystem of 1174_or_mb1_mdr_rdr_dp_mb2_lib_bz_fix (JorgeAEP/JorgeEspejel_MasterThesis), a genome-scale metabolic model of an organism or community that the file does not name. It holds 6 reactions and 3 genes.
The model file names no subsystems; reactions are grouped by the subsystem or pathway that their identifiers have in BiGG, VMH, KEGG or MetaCyc, so a group may be only a fragment of its pathway.

1. Beta ureidopropionase (BUP)
   3-Ureidoisobutyrate + H2O + 2 H+ => L-3-Amino-isobutanoate + CO2 + Ammonium  (cytosol)

2. Urate oxidase (URO_c), EC 1.7.3.3
   H2O + O2 + Urate => 5-Hydroxyisourate + Hydrogen peroxide + H+  (cytosol)

3. Hydroxyisourate hydrolase (HIUH_c), EC 3.5.2.17
   5-Hydroxyisourate + H2O <=> 5-Hydroxy-2-oxo-4-ureido-2,5-dihydro-1H-imidazole-5-carboxylate  (cytosol)
   Genes: CMLODL_03860

4. 5-Hydroxy-2-oxo-4-ureido-2,5-dihydro-1H-imidazole-5-carboxylate decarboxylase, spontaneous (5HPUDICDC_c)
   5-Hydroxy-2-oxo-4-ureido-2,5-dihydro-1H-imidazole-5-carboxylate + H+ => Allantoin + CO2  (cytosol)
   Genes: CMLODL_05011

5. Allantoin racemase (ALLTNRA)
   Allantoin (alltn__R_c) <=> Allantoin (alltn_c)  (cytosol)
   Genes: CMLODL_05120

6. 2 oxo 4 hydroxy 4 carboxy 5 ureidoimidazoline decarboxylase  alltn R producing (OHCUDC2)
   5-Hydroxy-2-oxo-4-ureido-2,5-dihydro-1H-imidazole-5-carboxylate + H+ => Allantoin + CO2  (cytosol)
   Genes: none (spontaneous)